Transport, Inner Membrane in Escherichia coli str. K-12 substr. MG1655 (part 2 of 2)
Subsystem of THZPSN3 (BioSystemsUM/BioISO), a genome-scale metabolic model of Escherichia coli str. K-12 substr. MG1655. It holds 332 reactions and 248 genes.

174. hydrogen transport diffusion (periplasm)
   H2 [periplasm] <=> H2 [cytoplasm]
   Genes: none (spontaneous)

175. 3-hydroxycinnamic acid transport via proton symport, reversible (periplasm)
   3-hydroxycinnamic acid [periplasm] + H+ [periplasm] <=> 3-hydroxycinnamic acid [cytoplasm] + H+ [cytoplasm]
   Genes: mhpT

176. hexanoate transport via proton symport, reversible (periplasm)
   H+ [periplasm] + Hexanoate (n-C6:0) [periplasm] <=> H+ [cytoplasm] + Hexanoate (n-C6:0) [cytoplasm]
   Genes: atoE

177. L-histidine transport via ABC system (periplasm), EC 3.6.3.21
   ATP [cytoplasm] + H2O [cytoplasm] + L-Histidine [periplasm] => ADP [cytoplasm] + H+ [cytoplasm] + L-Histidine [cytoplasm] + Phosphate [cytoplasm]
   Genes: hisJ and hisM and hisP and hisQ

178. L-histidine reversible transport via proton symport (periplasm)
   H+ [periplasm] + L-Histidine [periplasm] <=> H+ [cytoplasm] + L-Histidine [cytoplasm]
   Genes: aroP

179. L-homoserineserine efflux via proton symport
   L-Homoserine [cytoplasm] + H+ [periplasm] => H+ [cytoplasm] + L-Homoserine [periplasm]
   Genes: rhtA or rhtB

180. 3-(3-hydroxyphenyl)propionate transport via proton symport, reversible (periplasm)
   3-(3-hydroxy-phenyl)propionate [periplasm] + H+ [periplasm] <=> 3-(3-hydroxy-phenyl)propionate [cytoplasm] + H+ [cytoplasm]
   Genes: mhpT

181. Hypoxanthine transport (periplasm)
   Hypoxanthine [periplasm] <=> Hypoxanthine [cytoplasm]

182. L-idonate transport via proton symport, reversible (periplasm), EC 3.6.3
   H+ [periplasm] + L-Idonate [periplasm] <=> H+ [cytoplasm] + L-Idonate [cytoplasm]
   Genes: idnT

183. L-isoleucine transport via ABC system (periplasm)
   ATP [cytoplasm] + H2O [cytoplasm] + L-Isoleucine [periplasm] => ADP [cytoplasm] + H+ [cytoplasm] + L-Isoleucine [cytoplasm] + Phosphate [cytoplasm]
   Genes: livF and livG and livH and livJ and livM

184. L-isoleucine reversible transport via proton symport (periplasm)
   H+ [periplasm] + L-Isoleucine [periplasm] <=> H+ [cytoplasm] + L-Isoleucine [cytoplasm]
   Genes: brnQ

185. Na+/myo-inositol symporter (periplasm)
   myo-Inositol [periplasm] + Sodium [periplasm] => myo-Inositol [cytoplasm] + Sodium [cytoplasm]
   Genes: yidK

186. inosine transport in via proton symport (periplasm)
   H+ [periplasm] + Inosine [periplasm] => H+ [cytoplasm] + Inosine [cytoplasm]
   Genes: nupG

187. inosine transport in via proton symport, reversible (periplasm)
   H+ [periplasm] + Inosine [periplasm] <=> H+ [cytoplasm] + Inosine [cytoplasm]
   Genes: xapB

188. isethionate transport via ABC system (periplasm)
   ATP [cytoplasm] + H2O [cytoplasm] + Isethionic acid [periplasm] => ADP [cytoplasm] + H+ [cytoplasm] + Isethionic acid [cytoplasm] + Phosphate [cytoplasm]
   Genes: (tauA and tauB and tauC) or (ssuA and ssuB and ssuC)

189. KDO(2)-lipid IV A transport via ABC system (periplasm)
   ATP [cytoplasm] + H2O [cytoplasm] + KDO(2)-lipid IV(A) [cytoplasm] => ADP [cytoplasm] + H+ [cytoplasm] + Phosphate [cytoplasm] + KDO(2)-lipid IV(A) [periplasm]
   Genes: msbA

190. L-lactate reversible transport via proton symport (periplasm)
   H+ [periplasm] + L-Lactate [periplasm] <=> H+ [cytoplasm] + L-Lactate [cytoplasm]
   Genes: lldP or glcA

191. L-alanyl-D-glutamate transport in via proton symport (periplasm)
   L-alanine-D-glutamate [periplasm] + H+ [periplasm] => L-alanine-D-glutamate [cytoplasm] + H+ [cytoplasm]
   Genes: dtpA or dtpB or dtpC or dtpD

192. L-alanyl-L-glutamate transport in via proton symport (periplasm)
   L-alanine-L-glutamate [periplasm] + H+ [periplasm] => L-alanine-L-glutamate [cytoplasm] + H+ [cytoplasm]
   Genes: dtpA or dtpB or dtpC or dtpD

193. L-leucine transport via ABC system (periplasm)
   ATP [cytoplasm] + H2O [cytoplasm] + L-Leucine [periplasm] => ADP [cytoplasm] + H+ [cytoplasm] + L-Leucine [cytoplasm] + Phosphate [cytoplasm]
   Genes: (livF and livG and livH and livJ and livM) or (livF and livG and livH and livK and livM)

194. L-leucine reversible transport via proton symport (periplasm)
   H+ [periplasm] + L-Leucine [periplasm] <=> H+ [cytoplasm] + L-Leucine [cytoplasm]
   Genes: brnQ

195. Lipoate transport via proton symport (periplasm)
   H+ [periplasm] + Lipoate [periplasm] => H+ [cytoplasm] + Lipoate [cytoplasm]

196. L-Lyxose transport via proton symport (periplasm)
   H+ [periplasm] + L-Lyxose [periplasm] => H+ [cytoplasm] + L-Lyxose [cytoplasm]
   Genes: rhaT

197. D-Malate transport via proton symport (2 H) (periplasm)
   2 H+ [periplasm] + D-Malate [periplasm] => 2 H+ [cytoplasm] + D-Malate [cytoplasm]
   Genes: dctA

198. maltohexaose transport via ABC system (periplasm)
   ATP [cytoplasm] + H2O [cytoplasm] + Maltohexaose [periplasm] => ADP [cytoplasm] + H+ [cytoplasm] + Maltohexaose [cytoplasm] + Phosphate [cytoplasm]
   Genes: malE and malF and malG and malK

199. maltopentaose transport via ABC system (periplasm)
   ATP [cytoplasm] + H2O [cytoplasm] + Maltopentaose [periplasm] => ADP [cytoplasm] + H+ [cytoplasm] + Maltopentaose [cytoplasm] + Phosphate [cytoplasm]
   Genes: malE and malF and malG and malK

200. Maltotriose transport via ABC system (periplasm), EC 3.6.3
   ATP [cytoplasm] + H2O [cytoplasm] + Maltotriose [periplasm] => ADP [cytoplasm] + H+ [cytoplasm] + Maltotriose [cytoplasm] + Phosphate [cytoplasm]
   Genes: malE and malF and malG and malK

201. maltotetraose transport via ABC system (periplasm), EC 3.6.3
   ATP [cytoplasm] + H2O [cytoplasm] + Maltotetraose [periplasm] => ADP [cytoplasm] + H+ [cytoplasm] + Maltotetraose [cytoplasm] + Phosphate [cytoplasm]
   Genes: malE and malF and malG and malK

202. maltose transport via ABC system (periplasm), EC 3.6.3.19
   ATP [cytoplasm] + H2O [cytoplasm] + Maltose [periplasm] => ADP [cytoplasm] + H+ [cytoplasm] + Maltose [cytoplasm] + Phosphate [cytoplasm]
   Genes: malE and malF and malG and malK

203. maltose transport via PEP:Pyr PTS (periplasm)
   Phosphoenolpyruvate [cytoplasm] + Maltose [periplasm] => Maltose 6'-phosphate [cytoplasm] + Pyruvate [cytoplasm]
   Genes: crr and malX and ptsH and ptsI

204. Mannose-6-phosphate transport via phosphate antiport (periplasm)
   2 Phosphate [cytoplasm] + D-Mannose 6-phosphate [periplasm] => D-Mannose 6-phosphate [cytoplasm] + 2 Phosphate [periplasm]
   Genes: uhpT

205. 2-O-alpha-mannosyl-D-glycerate transport via PEP:Pyr PTS (periplasm)
   Phosphoenolpyruvate [cytoplasm] + 2(alpha-D-Mannosyl)-D-glycerate [periplasm] => 2(alpha-D-Mannosyl-6-phosphate)-D-glycerate [cytoplasm] + Pyruvate [cytoplasm]
   Genes: mngA and ptsH and ptsI

206. D-mannose transport via PEP:Pyr PTS (periplasm)
   Phosphoenolpyruvate [cytoplasm] + D-Mannose [periplasm] => D-Mannose 6-phosphate [cytoplasm] + Pyruvate [cytoplasm]
   Genes: manX and manY and manZ and ptsH and ptsI

207. Methanol reversible transport via diffusion (periplasm)
   Methanol [periplasm] <=> Methanol [cytoplasm]
   Genes: none (spontaneous)

208. D-methionine transport via ABC system (periplasm)
   ATP [cytoplasm] + H2O [cytoplasm] + D-Methionine [periplasm] => ADP [cytoplasm] + H+ [cytoplasm] + D-Methionine [cytoplasm] + Phosphate [cytoplasm]
   Genes: metI and metN and metQ

209. L-methionine S-oxide transport via ABC system (periplasm)
   ATP [cytoplasm] + H2O [cytoplasm] + L-Methionine Sulfoxide [periplasm] => ADP [cytoplasm] + H+ [cytoplasm] + L-Methionine Sulfoxide [cytoplasm] + Phosphate [cytoplasm]

210. L-methionine R-oxide transport via ABC system (periplasm)
   ATP [cytoplasm] + H2O [cytoplasm] + L-methionine-R-sulfoxide [periplasm] => ADP [cytoplasm] + H+ [cytoplasm] + L-methionine-R-sulfoxide [cytoplasm] + Phosphate [cytoplasm]

211. L-methionine transport via ABC system (periplasm)
   ATP [cytoplasm] + H2O [cytoplasm] + L-Methionine [periplasm] => ADP [cytoplasm] + H+ [cytoplasm] + L-Methionine [cytoplasm] + Phosphate [cytoplasm]
   Genes: metI and metN and metQ

212. S-methylmethionine permease (periplasm)
   H+ [periplasm] + S-Methyl-L-methionine [periplasm] => H+ [cytoplasm] + S-Methyl-L-methionine [cytoplasm]
   Genes: mmuP

213. mannitol transport via PEP:Pyr PTS (periplasm)
   Phosphoenolpyruvate [cytoplasm] + D-Mannitol [periplasm] => D-Mannitol 1-phosphate [cytoplasm] + Pyruvate [cytoplasm]
   Genes: mtlA and ptsH and ptsI

214. manganese (Mn+2) transport in via proton symport (periplasm)
   H+ [periplasm] + Mn2+ [periplasm] => H+ [cytoplasm] + Mn2+ [cytoplasm]
   Genes: mntH

215. methanesulfonate transport via ABC system (periplasm)
   ATP [cytoplasm] + H2O [cytoplasm] + methanesulfonate [periplasm] => ADP [cytoplasm] + H+ [cytoplasm] + methanesulfonate [cytoplasm] + Phosphate [cytoplasm]
   Genes: ssuA and ssuB and ssuC

216. Nicotinic acid uptake (periplasm)
   Nicotinate [periplasm] => Nicotinate [cytoplasm]

217. NMN permease (periplasm)
   NMN [periplasm] => NMN [cytoplasm]
   Genes: pnuC

218. NMN transport via NMN glycohydrolase (periplasm), EC 3.2.2.14
   H2O [cytoplasm] + NMN [periplasm] => H+ [cytoplasm] + Nicotinamide [cytoplasm] + alpha-D-Ribose 5-phosphate [cytoplasm]

219. Orotate transport via proton symport (2 H) (periplasm)
   2 H+ [periplasm] + Orotate [periplasm] => 2 H+ [cytoplasm] + Orotate [cytoplasm]
   Genes: dctA

220. phosphatidate transport via ABC system (n-C12:0, periplasm)
   ATP [cytoplasm] + H2O [cytoplasm] + 1,2-didodecanoyl-sn-glycerol 3-phosphate [cytoplasm] => ADP [cytoplasm] + H+ [cytoplasm] + Phosphate [cytoplasm] + 1,2-didodecanoyl-sn-glycerol 3-phosphate [periplasm]
   Genes: msbA

221. phosphatidate transport via ABC system (n-C14:0, periplasm)
   ATP [cytoplasm] + H2O [cytoplasm] + 1,2-ditetradecanoyl-sn-glycerol 3-phosphate [cytoplasm] => ADP [cytoplasm] + H+ [cytoplasm] + Phosphate [cytoplasm] + 1,2-ditetradecanoyl-sn-glycerol 3-phosphate [periplasm]
   Genes: msbA

222. phosphatidate transport via ABC system (n-C14:1, periplasm)
   ATP [cytoplasm] + H2O [cytoplasm] + 1,2-ditetradec-7-enoyl-sn-glycerol 3-phosphate [cytoplasm] => ADP [cytoplasm] + H+ [cytoplasm] + Phosphate [cytoplasm] + 1,2-ditetradec-7-enoyl-sn-glycerol 3-phosphate [periplasm]
   Genes: msbA

223. phosphatidate transport via ABC system (n-C16:0, periplasm)
   ATP [cytoplasm] + H2O [cytoplasm] + 1,2-dihexadecanoyl-sn-glycerol 3-phosphate [cytoplasm] => ADP [cytoplasm] + H+ [cytoplasm] + Phosphate [cytoplasm] + 1,2-dihexadecanoyl-sn-glycerol 3-phosphate [periplasm]
   Genes: msbA

224. phosphatidate transport via ABC system (n-C16:1, periplasm)
   ATP [cytoplasm] + H2O [cytoplasm] + 1,2-dihexadec-9-enoyl-sn-glycerol 3-phosphate [cytoplasm] => ADP [cytoplasm] + H+ [cytoplasm] + Phosphate [cytoplasm] + 1,2-dihexadec-9-enoyl-sn-glycerol 3-phosphate [periplasm]
   Genes: msbA

225. phosphatidate transport via ABC system (n-C18:0, periplasm)
   ATP [cytoplasm] + H2O [cytoplasm] + 1,2-dioctadecanoyl-sn-glycerol 3-phosphate [cytoplasm] => ADP [cytoplasm] + H+ [cytoplasm] + Phosphate [cytoplasm] + 1,2-dioctadecanoyl-sn-glycerol 3-phosphate [periplasm]
   Genes: msbA

226. phosphatidate transport via ABC system (n-C18:1, periplasm)
   ATP [cytoplasm] + H2O [cytoplasm] + 1,2-dioctadec-11-enoyl-sn-glycerol 3-phosphate [cytoplasm] => ADP [cytoplasm] + H+ [cytoplasm] + Phosphate [cytoplasm] + 1,2-dioctadec-11-enoyl-sn-glycerol 3-phosphate [periplasm]
   Genes: msbA

227. phenylacetaldehyde reversible transport via proton symport (periplasm)
   H+ [periplasm] + Phenylacetaldehyde [periplasm] <=> H+ [cytoplasm] + Phenylacetaldehyde [cytoplasm]

228. phosphatidylethanolamine transport via ABC system (n-C12:0, periplasm)
   ATP [cytoplasm] + H2O [cytoplasm] + phosphatidylethanolamine (didodecanoyl, n-C12:0) [cytoplasm] => ADP [cytoplasm] + H+ [cytoplasm] + Phosphate [cytoplasm] + phosphatidylethanolamine (didodecanoyl, n-C12:0) [periplasm]
   Genes: msbA

229. phosphatidylethanolamine transport via ABC system (n-C14:0, periplasm)
   ATP [cytoplasm] + H2O [cytoplasm] + phosphatidylethanolamine (ditetradecanoyl, n-C14:0) [cytoplasm] => ADP [cytoplasm] + H+ [cytoplasm] + Phosphate [cytoplasm] + phosphatidylethanolamine (ditetradecanoyl, n-C14:0) [periplasm]
   Genes: msbA

230. phosphatidylethanolamine transport via ABC system (n-C14:1, periplasm)
   ATP [cytoplasm] + H2O [cytoplasm] + phosphatidylethanolamine (ditetradec-7-enoyl, n-C14:1) [cytoplasm] => ADP [cytoplasm] + H+ [cytoplasm] + Phosphate [cytoplasm] + phosphatidylethanolamine (ditetradec-7-enoyl, n-C14:1) [periplasm]
   Genes: msbA

231. phosphatidylethanolamine transport via ABC system (n-C16:0, periplasm)
   ATP [cytoplasm] + H2O [cytoplasm] + phosphatidylethanolamine (dihexadecanoyl, n-C16:0) [cytoplasm] => ADP [cytoplasm] + H+ [cytoplasm] + Phosphate [cytoplasm] + phosphatidylethanolamine (dihexadecanoyl, n-C16:0) [periplasm]
   Genes: msbA

232. phosphatidylethanolamine transport via ABC system (n-C16:1, periplasm)
   ATP [cytoplasm] + H2O [cytoplasm] + phosphatidylethanolamine (dihexadec-9enoyl, n-C16:1) [cytoplasm] => ADP [cytoplasm] + H+ [cytoplasm] + Phosphate [cytoplasm] + phosphatidylethanolamine (dihexadec-9enoyl, n-C16:1) [periplasm]
   Genes: msbA

233. phosphatidylethanolamine transport via ABC system (n-C18:0, periplasm)
   ATP [cytoplasm] + H2O [cytoplasm] + phosphatidylethanolamine (dioctadecanoyl, n-C18:0) [cytoplasm] => ADP [cytoplasm] + H+ [cytoplasm] + Phosphate [cytoplasm] + phosphatidylethanolamine (dioctadecanoyl, n-C18:0) [periplasm]
   Genes: msbA

234. phosphatidylethanolamine transport via ABC system (n-C18:1, periplasm)
   ATP [cytoplasm] + H2O [cytoplasm] + phosphatidylethanolamine (dioctadec-11-enoyl, n-C18:1) [cytoplasm] => ADP [cytoplasm] + H+ [cytoplasm] + Phosphate [cytoplasm] + phosphatidylethanolamine (dioctadec-11-enoyl, n-C18:1) [periplasm]
   Genes: msbA

235. phosphatidylglycerol transport via ABC system (n-C12:0, periplasm)
   ATP [cytoplasm] + H2O [cytoplasm] + Phosphatidylglycerol (didodecanoyl, n-C12:0) [cytoplasm] => ADP [cytoplasm] + H+ [cytoplasm] + Phosphate [cytoplasm] + Phosphatidylglycerol (didodecanoyl, n-C12:0) [periplasm]
   Genes: msbA

236. phosphatidylglycerol transport via ABC system (n-C14:0, periplasm)
   ATP [cytoplasm] + H2O [cytoplasm] + Phosphatidylglycerol (ditetradecanoyl, n-C14:0) [cytoplasm] => ADP [cytoplasm] + H+ [cytoplasm] + Phosphate [cytoplasm] + Phosphatidylglycerol (ditetradecanoyl, n-C14:0) [periplasm]
   Genes: msbA

237. phosphatidylglycerol transport via ABC system (n-C14:1, periplasm)
   ATP [cytoplasm] + H2O [cytoplasm] + Phosphatidylglycerol (ditetradec-7-enoyl, n-C14:1) [cytoplasm] => ADP [cytoplasm] + H+ [cytoplasm] + Phosphate [cytoplasm] + Phosphatidylglycerol (ditetradec-7-enoyl, n-C14:1) [periplasm]
   Genes: msbA

238. phosphatidylglycerol transport via ABC system (n-C16:0, periplasm)
   ATP [cytoplasm] + H2O [cytoplasm] + Phosphatidylglycerol (dihexadecanoyl, n-C16:0) [cytoplasm] => ADP [cytoplasm] + H+ [cytoplasm] + Phosphate [cytoplasm] + Phosphatidylglycerol (dihexadecanoyl, n-C16:0) [periplasm]
   Genes: msbA

239. phosphatidylglycerol transport via ABC system (n-C16:1, periplasm)
   ATP [cytoplasm] + H2O [cytoplasm] + Phosphatidylglycerol (dihexadec-9-enoyl, n-C16:1) [cytoplasm] => ADP [cytoplasm] + H+ [cytoplasm] + Phosphate [cytoplasm] + Phosphatidylglycerol (dihexadec-9-enoyl, n-C16:1) [periplasm]
   Genes: msbA

240. phosphatidylglycerol transport via ABC system (n-C18:0, periplasm)
   ATP [cytoplasm] + H2O [cytoplasm] + Phosphatidylglycerol (dioctadecanoyl, n-C18:0) [cytoplasm] => ADP [cytoplasm] + H+ [cytoplasm] + Phosphate [cytoplasm] + Phosphatidylglycerol (dioctadecanoyl, n-C18:0) [periplasm]
   Genes: msbA

241. phosphatidylglycerol transport via ABC system (n-C18:1, periplasm)
   ATP [cytoplasm] + H2O [cytoplasm] + Phosphatidylglycerol (dioctadec-11-enoyl, n-C18:1) [cytoplasm] => ADP [cytoplasm] + H+ [cytoplasm] + Phosphate [cytoplasm] + Phosphatidylglycerol (dioctadec-11-enoyl, n-C18:1) [periplasm]
   Genes: msbA

242. phosphatidylglycerophosphate transport via ABC system (n-C12:0, periplasm)
   ATP [cytoplasm] + H2O [cytoplasm] + Phosphatidylglycerophosphate (didodecanoyl, n-C12:0) [cytoplasm] => ADP [cytoplasm] + H+ [cytoplasm] + Phosphate [cytoplasm] + Phosphatidylglycerophosphate (didodecanoyl, n-C12:0) [periplasm]
   Genes: msbA

243. phosphatidylglycerophosphate transport via ABC system (n-C14:0, periplasm)
   ATP [cytoplasm] + H2O [cytoplasm] + Phosphatidylglycerophosphate (ditetradecanoyl, n-C14:0) [cytoplasm] => ADP [cytoplasm] + H+ [cytoplasm] + Phosphate [cytoplasm] + Phosphatidylglycerophosphate (ditetradecanoyl, n-C14:0) [periplasm]
   Genes: msbA

244. phosphatidylglycerophosphate transport via ABC system (n-C14:1, periplasm)
   ATP [cytoplasm] + H2O [cytoplasm] + Phosphatidylglycerophosphate (ditetradec-7-enoyl, n-C14:1) [cytoplasm] => ADP [cytoplasm] + H+ [cytoplasm] + Phosphate [cytoplasm] + Phosphatidylglycerophosphate (ditetradec-7-enoyl, n-C14:1) [periplasm]
   Genes: msbA

245. phosphatidylglycerophosphate transport via ABC system (n-C16:0, periplasm)
   ATP [cytoplasm] + H2O [cytoplasm] + Phosphatidylglycerophosphate (dihexadecanoyl, n-C16:0) [cytoplasm] => ADP [cytoplasm] + H+ [cytoplasm] + Phosphate [cytoplasm] + Phosphatidylglycerophosphate (dihexadecanoyl, n-C16:0) [periplasm]
   Genes: msbA

246. phosphatidylglycerophosphate transport via ABC system (n-C16:1, periplasm)
   ATP [cytoplasm] + H2O [cytoplasm] + Phosphatidylglycerophosphate (dihexadec-9-enoyl, n-C16:1) [cytoplasm] => ADP [cytoplasm] + H+ [cytoplasm] + Phosphate [cytoplasm] + Phosphatidylglycerophosphate (dihexadec-9-enoyl, n-C16:1) [periplasm]
   Genes: msbA

247. phosphatidylglycerophosphate transport via ABC system (n-C18:0, periplasm)
   ATP [cytoplasm] + H2O [cytoplasm] + Phosphatidylglycerophosphate (dioctadecanoyl, n-C18:0) [cytoplasm] => ADP [cytoplasm] + H+ [cytoplasm] + Phosphate [cytoplasm] + Phosphatidylglycerophosphate (dioctadecanoyl, n-C18:0) [periplasm]
   Genes: msbA

248. phosphatidylglycerophosphate transport via ABC system (n-C18:1, periplasm)
   ATP [cytoplasm] + H2O [cytoplasm] + Phosphatidylglycerophosphate (dioctadec-11-enoyl, n-C18:1) [cytoplasm] => ADP [cytoplasm] + H+ [cytoplasm] + Phosphate [cytoplasm] + Phosphatidylglycerophosphate (dioctadec-11-enoyl, n-C18:1) [periplasm]
   Genes: msbA

249. protoheme transport via ABC system (periplasm), EC 3.6.3.41
   ATP [cytoplasm] + H2O [cytoplasm] + Protoheme [cytoplasm] => ADP [cytoplasm] + H+ [cytoplasm] + Phosphate [cytoplasm] + Protoheme [periplasm]
   Genes: ccmA and ccmB and ccmC and ccmD and ccmE

250. L-phenylalanine reversible transport via proton symport (periplasm)
   H+ [periplasm] + L-Phenylalanine [periplasm] <=> H+ [cytoplasm] + L-Phenylalanine [cytoplasm]
   Genes: yddG or aroP or pheP

251. Pantothenate sodium symporter (periplasm)
   Sodium [periplasm] + (R)-Pantothenate [periplasm] => Sodium [cytoplasm] + (R)-Pantothenate [cytoplasm]
   Genes: panF

252. propanal transport via channel (periplasm)
   Propanal [cytoplasm] <=> Propanal [periplasm]

253. Na+/Propionate symporter (periplasm)
   Sodium [periplasm] + Propionate (n-C3:0) [periplasm] => Sodium [cytoplasm] + Propionate (n-C3:0) [cytoplasm]
   Genes: putP

254. 3-phenylpropionate transport via proton symport, reversible (periplasm)
   H+ [periplasm] + Phenylpropanoate [periplasm] <=> H+ [cytoplasm] + Phenylpropanoate [cytoplasm]
   Genes: hcaT

255. L-Prolinylglycine (Pro-Gly) transport via ABC system (periplasm)
   ATP [cytoplasm] + H2O [cytoplasm] + L-Prolinylglycine [periplasm] => ADP [cytoplasm] + H+ [cytoplasm] + Phosphate [cytoplasm] + L-Prolinylglycine [cytoplasm]
   Genes: dppA and dppB and dppC and dppD and dppF

256. L-proline transport via ABC system (periplasm)
   ATP [cytoplasm] + H2O [cytoplasm] + L-Proline [periplasm] => ADP [cytoplasm] + H+ [cytoplasm] + Phosphate [cytoplasm] + L-Proline [cytoplasm]
   Genes: proV and proW and proX

257. L-proline reversible transport via proton symport (periplasm)
   H+ [periplasm] + L-Proline [periplasm] <=> H+ [cytoplasm] + L-Proline [cytoplasm]
   Genes: proP

258. Na+/Proline-L symporter (periplasm)
   Sodium [periplasm] + L-Proline [periplasm] => Sodium [cytoplasm] + L-Proline [cytoplasm]
   Genes: putP

259. psicoselysine transport via proton symport (periplasm)
   H+ [periplasm] + psicoselysine [periplasm] => H+ [cytoplasm] + psicoselysine [cytoplasm]
   Genes: frlA

260. putrescine transport via ABC system (periplasm), EC 3.6.3.31
   ATP [cytoplasm] + H2O [cytoplasm] + Putrescine [periplasm] => ADP [cytoplasm] + H+ [cytoplasm] + Phosphate [cytoplasm] + Putrescine [cytoplasm]
   Genes: (potF and potG and potH and potI) or (potA and potB and potC and potD) or (ydcS and ydcT and ydcU and ydcV)

261. putrescine/ornithine antiporter (periplasm)
   Ornithine [cytoplasm] + Putrescine [periplasm] <=> Putrescine [cytoplasm] + Ornithine [periplasm]
   Genes: potE

262. arginine/ornithine antiporter (periplasm)
   Ornithine [cytoplasm] + L-Arginine [periplasm] <=> L-Arginine [cytoplasm] + Ornithine [periplasm]
   Genes: ydgI

263. Arginine/agmatine antiport (periplasm)
   Agmatine [cytoplasm] + L-Arginine [periplasm] <=> L-Arginine [cytoplasm] + Agmatine [periplasm]
   Genes: adiC

264. L-arginine transport out via proton antiport (cytoplasm to periplasm)
   L-Arginine [cytoplasm] + H+ [periplasm] => H+ [cytoplasm] + L-Arginine [periplasm]
   Genes: argO

265. L-arginine transport via ABC system (periplasm), EC 3.6.3.21
   ATP [cytoplasm] + H2O [cytoplasm] + L-Arginine [periplasm] => ADP [cytoplasm] + L-Arginine [cytoplasm] + H+ [cytoplasm] + Phosphate [cytoplasm]
   Genes: (argT and hisM and hisP and hisQ) or (artI and artJ and artM and artP and artQ)

266. ornithine transport via ABC system (periplasm), EC 3.6.3.21
   ATP [cytoplasm] + H2O [cytoplasm] + Ornithine [periplasm] => ADP [cytoplasm] + H+ [cytoplasm] + Ornithine [cytoplasm] + Phosphate [cytoplasm]
   Genes: argT and hisM and hisP and hisQ

267. putrescine transport in via proton symport
   H+ [periplasm] + Putrescine [periplasm] => H+ [cytoplasm] + Putrescine [cytoplasm]
   Genes: puuP or potE

268. pyridoxamine import
   Pyridoxamine [periplasm] => Pyridoxamine [cytoplasm]

269. pyridoxine import
   Pyridoxine [periplasm] => Pyridoxine [cytoplasm]

270. pyridoxal import
   Pyridoxal [periplasm] => Pyridoxal [cytoplasm]

271. Quinate transport (periplasm)
   Quinate [periplasm] <=> Quinate [cytoplasm]

272. D-ribose transport via ABC system (periplasm), EC 3.6.3.17
   ATP [cytoplasm] + H2O [cytoplasm] + D-Ribose [periplasm] => ADP [cytoplasm] + H+ [cytoplasm] + Phosphate [cytoplasm] + D-Ribose [cytoplasm]
   Genes: (yjfF and ytfQ and ytfR and ytfT) or (rbsA and rbsB and rbsC and rbsD) or (alsA and alsB and alsC)

273. L-rhamnose transport via proton symport (periplasm)
   H+ [periplasm] + L-Rhamnose [periplasm] => H+ [cytoplasm] + L-Rhamnose [cytoplasm]
   Genes: rhaT

274. D-sorbitol transport via PEP:Pyr PTS (periplasm)
   Phosphoenolpyruvate [cytoplasm] + D-Sorbitol [periplasm] => Pyruvate [cytoplasm] + D-Sorbitol 6-phosphate [cytoplasm]
   Genes: ptsH and ptsI and srlA and srlB and srlE

275. L-serine reversible transport via proton symport (periplasm)
   H+ [periplasm] + L-Serine [periplasm] <=> H+ [cytoplasm] + L-Serine [cytoplasm]
   Genes: sdaC or tdcC

276. L-serine via sodium symport (periplasm)
   Sodium [periplasm] + L-Serine [periplasm] => Sodium [cytoplasm] + L-Serine [cytoplasm]
   Genes: sstT

277. shikimate transport in via proton symport (periplasm)
   H+ [periplasm] + Shikimate [periplasm] => H+ [cytoplasm] + Shikimate [cytoplasm]
   Genes: shiA

278. sucrose transport via PEP:Pyr  (periplasm)
   Phosphoenolpyruvate [cytoplasm] + Sucrose [periplasm] => Pyruvate [cytoplasm] + Sucrose 6-phosphate [cytoplasm]
   Genes: crr and murP and ptsH and ptsI

279. sulfoacetate transport via ABC system (periplasm)
   ATP [cytoplasm] + H2O [cytoplasm] + sulfoacetate [periplasm] => ADP [cytoplasm] + H+ [cytoplasm] + Phosphate [cytoplasm] + sulfoacetate [cytoplasm]
   Genes: ssuA and ssuB and ssuC

280. D-tartrate transport via proton symport (3 H) (periplasm)
   3 H+ [periplasm] + D-tartrate [periplasm] => 3 H+ [cytoplasm] + D-tartrate [cytoplasm]
   Genes: dcuB

281. taurine transport via ABC system (periplasm), EC 3.6.3.36
   ATP [cytoplasm] + H2O [cytoplasm] + Taurine [periplasm] => ADP [cytoplasm] + H+ [cytoplasm] + Phosphate [cytoplasm] + Taurine [cytoplasm]
   Genes: tauA and tauB and tauC

282. thiol:disulfide reductase (DsbC)
   fused thiol:disulfide interchange protein (reduced) [cytoplasm] + protein disulfide isomerase II (oxidized) [periplasm] => fused thiol:disulfide interchange protein (oxidized) [cytoplasm] + protein disulfide isomerase II (reduced) [periplasm]
   Genes: dsbC and dsbD

283. thiol:disulfide reductase (DsbG)
   fused thiol:disulfide interchange protein (reduced) [cytoplasm] + periplasmic disulfide isomerase/thiol-disulphide oxidase (oxidized) [periplasm] => fused thiol:disulfide interchange protein (oxidized) [cytoplasm] + periplasmic disulfide isomerase/thiol-disulphide oxidase (reduced) [periplasm]
   Genes: dsbD and dsbG

284. thymidine transport in via proton symport (periplasm)
   H+ [periplasm] + Thymidine [periplasm] => H+ [cytoplasm] + Thymidine [cytoplasm]
   Genes: nupC or nupG

285. thymidine transport in via proton symport, reversible (periplasm)
   H+ [periplasm] + Thymidine [periplasm] <=> H+ [cytoplasm] + Thymidine [cytoplasm]
   Genes: xapB

286. thiamine transport via ABC system (periplasm)
   ATP [cytoplasm] + H2O [cytoplasm] + Thiamin [periplasm] => ADP [cytoplasm] + H+ [cytoplasm] + Phosphate [cytoplasm] + Thiamin [cytoplasm]
   Genes: thiB and thiP and thiQ

287. thymine transport out via proton antiport (periplasm)
   Thymine [cytoplasm] + H+ [periplasm] => H+ [cytoplasm] + Thymine [periplasm]

288. trehalose transport via PEP:Pyr PTS (periplasm), EC 2.7.1.69
   Phosphoenolpyruvate [cytoplasm] + Trehalose [periplasm] => Pyruvate [cytoplasm] + alpha,alpha'-Trehalose 6-phosphate [cytoplasm]
   Genes: crr and ptsH and ptsI and treB

289. L-tryptophan reversible transport via proton symport (periplasm)
   H+ [periplasm] + L-Tryptophan [periplasm] <=> H+ [cytoplasm] + L-Tryptophan [cytoplasm]
   Genes: mtr or tnaB or yddG or aroP

290. L-tyrosine reversible transport via proton symport (periplasm)
   H+ [periplasm] + L-Tyrosine [periplasm] <=> H+ [cytoplasm] + L-Tyrosine [cytoplasm]
   Genes: yddG or tyrP or aroP or pheP

291. uracil transport in via proton symport (periplasm)
   H+ [periplasm] + Uracil [periplasm] => H+ [cytoplasm] + Uracil [cytoplasm]
   Genes: uraA

292. uracil transport in via proton symport, reversible (periplasm)
   H+ [periplasm] + Uracil [periplasm] <=> H+ [cytoplasm] + Uracil [cytoplasm]
   Genes: rutG

293. Urea transport via facilitate diffusion (periplasm)
   Urea [periplasm] <=> Urea [cytoplasm]
   Genes: glpF

294. uridine transport in via proton symport (periplasm)
   H+ [periplasm] + Uridine [periplasm] => H+ [cytoplasm] + Uridine [cytoplasm]
   Genes: nupC or nupG

295. uridine transport in via proton symport, reversible (periplasm)
   H+ [periplasm] + Uridine [periplasm] <=> H+ [cytoplasm] + Uridine [cytoplasm]
   Genes: xapB

296. L-valine transport via ABC system (periplasm)
   ATP [cytoplasm] + H2O [cytoplasm] + L-Valine [periplasm] => ADP [cytoplasm] + H+ [cytoplasm] + Phosphate [cytoplasm] + L-Valine [cytoplasm]
   Genes: livF and livG and livH and livJ and livM

297. L-valine reversible transport via proton symport (periplasm)
   H+ [periplasm] + L-Valine [periplasm] <=> H+ [cytoplasm] + L-Valine [cytoplasm]
   Genes: brnQ or (ygaH and ygaZ)

298. xanthine transport in via proton symport (periplasm)
   H+ [periplasm] + Xanthine [periplasm] => H+ [cytoplasm] + Xanthine [cytoplasm]
   Genes: xanP or xanQ

299. xanthine reversible transport (periplasm)
   Xanthine [periplasm] <=> Xanthine [cytoplasm]

300. Xanthosine transport via proton symport (periplasm)
   H+ [periplasm] + Xanthosine [periplasm] <=> H+ [cytoplasm] + Xanthosine [cytoplasm]
   Genes: xapB

301. L-xylulose transport in via proton symport (periplasm)
   H+ [periplasm] + L-Xylulose [periplasm] => H+ [cytoplasm] + L-Xylulose [cytoplasm]
   Genes: yiaM and yiaN and yiaO

302. D-xylose transport via ABC system (periplasm)
   ATP [cytoplasm] + H2O [cytoplasm] + D-Xylose [periplasm] => ADP [cytoplasm] + H+ [cytoplasm] + Phosphate [cytoplasm] + D-Xylose [cytoplasm]
   Genes: xylF and xylG and xylH

303. D-xylose transport in via proton symport (periplasm)
   H+ [periplasm] + D-Xylose [periplasm] => H+ [cytoplasm] + D-Xylose [cytoplasm]
   Genes: xylE

304. L-arabinose transport via ABC system (periplasm), EC 3.6.3.17
   ATP [cytoplasm] + H2O [cytoplasm] + L-Arabinose [periplasm] => ADP [cytoplasm] + L-Arabinose [cytoplasm] + H+ [cytoplasm] + Phosphate [cytoplasm]
   Genes: araF and araG and araH

305. L-arabinose transport via proton symport (periplasm)
   L-Arabinose [periplasm] + H+ [periplasm] <=> L-Arabinose [cytoplasm] + H+ [cytoplasm]
   Genes: araE

306. L-arabinose transport via proton antiport (periplasm)
   L-Arabinose [cytoplasm] + H+ [periplasm] => H+ [cytoplasm] + L-Arabinose [periplasm]
   Genes: ydeA

307. Lysine/Cadaverine antiporter (periplasm)
   1,5-Diaminopentane [cytoplasm] + H+ [periplasm] + L-Lysine [periplasm] => H+ [cytoplasm] + L-Lysine [cytoplasm] + 1,5-Diaminopentane [periplasm]
   Genes: cadB

308. L-lysine transport out via proton antiport (cytoplasm to periplasm)
   L-Lysine [cytoplasm] + H+ [periplasm] => H+ [cytoplasm] + L-Lysine [periplasm]
   Genes: argO

309. L-lysine transport via ABC system (periplasm), EC 3.6.3.21
   ATP [cytoplasm] + H2O [cytoplasm] + L-Lysine [periplasm] => ADP [cytoplasm] + H+ [cytoplasm] + L-Lysine [cytoplasm] + Phosphate [cytoplasm]
   Genes: argT and hisM and hisP and hisQ

310. L-lysine transport in via proton symport (periplasm)
   H+ [periplasm] + L-Lysine [periplasm] => H+ [cytoplasm] + L-Lysine [cytoplasm]
   Genes: lysP

311. D-carnitine transport via ABC system (periplasm)
   ATP [cytoplasm] + H2O [cytoplasm] + D-Carnitine [periplasm] => ADP [cytoplasm] + D-Carnitine [cytoplasm] + H+ [cytoplasm] + Phosphate [cytoplasm]
   Genes: proV and proW and proX

312. D-carnitine outward transport (H+ antiport)
   D-Carnitine [periplasm] + H+ [periplasm] <=> D-Carnitine [cytoplasm] + H+ [cytoplasm]
   Genes: proP

313. L-carnitine/D-carnitine antiporter (periplasm)
   D-Carnitine [cytoplasm] + L-Carnitine [periplasm] => L-Carnitine [cytoplasm] + D-Carnitine [periplasm]
   Genes: caiT

314. L-cysteine export via ABC system (cytoplasm to periplasm), EC 3.6.3.21
   ATP [cytoplasm] + L-Cysteine [cytoplasm] + H2O [cytoplasm] => ADP [cytoplasm] + H+ [cytoplasm] + Phosphate [cytoplasm] + L-Cysteine [periplasm]
   Genes: cydC and cydD

315. L-cysteine uptake via ABC system (periplasm), EC 3.6.3.21
   ATP [cytoplasm] + H2O [cytoplasm] + L-Cysteine [periplasm] => ADP [cytoplasm] + L-Cysteine [cytoplasm] + H+ [cytoplasm] + Phosphate [cytoplasm]

316. L-cysteine export via facilitated transport
   L-Cysteine [cytoplasm] => L-Cysteine [periplasm]
   Genes: eamB or eamA

317. formate transport via proton symport (uptake only, periplasm)
   Formate [periplasm] + H+ [periplasm] => Formate [cytoplasm] + H+ [cytoplasm]
   Genes: focA or focB

318. formate transport via diffusion (cytoplasm to periplasm)
   Formate [cytoplasm] => Formate [periplasm]
   Genes: focA or focB

319. glutathione export via ABC system (cytoplasm to periplasm)
   ATP [cytoplasm] + Reduced glutathione [cytoplasm] + H2O [cytoplasm] => ADP [cytoplasm] + H+ [cytoplasm] + Phosphate [cytoplasm] + Reduced glutathione [periplasm]
   Genes: cydC and cydD

320. Reduced glutathione via ABC system (periplasm)
   ATP [cytoplasm] + H2O [cytoplasm] + Reduced glutathione [periplasm] => ADP [cytoplasm] + Reduced glutathione [cytoplasm] + H+ [cytoplasm] + Phosphate [cytoplasm]
   Genes: gsiA and gsiB and gsiC and gsiD

321. Indole transport via proton symport, irreversible (periplasm)
   H+ [cytoplasm] + Indole [cytoplasm] => H+ [periplasm] + Indole [periplasm]
   Genes: (acrE and acrF) and tolC

322. Indole transport via proton symport, reversible (periplasm)
   H+ [periplasm] + Indole [periplasm] <=> H+ [cytoplasm] + Indole [cytoplasm]
   Genes: mtr

323. Lactose transport via proton aniport (periplasm)
   Lactose [cytoplasm] + H+ [periplasm] => H+ [cytoplasm] + Lactose [periplasm]
   Genes: setB or setA or ydeA

324. Lactose transport via proton symport (periplasm)
   H+ [periplasm] + Lactose [periplasm] <=> H+ [cytoplasm] + Lactose [cytoplasm]
   Genes: lacY

325. melibiose transport in via symport (periplasm)
   H+ [periplasm] + Melibiose [periplasm] => H+ [cytoplasm] + Melibiose [cytoplasm]
   Genes: melB

326. melibiose transport in via antiport (periplasm)
   Melibiose [cytoplasm] + H+ [periplasm] => H+ [cytoplasm] + Melibiose [periplasm]
   Genes: ydeA

327. spermidine transport via ABC system (periplasm), EC 3.6.3.31
   ATP [cytoplasm] + H2O [cytoplasm] + Spermidine [periplasm] => ADP [cytoplasm] + H+ [cytoplasm] + Phosphate [cytoplasm] + Spermidine [cytoplasm]
   Genes: (potA and potB and potC and potD) or (ydcS and ydcT and ydcU and ydcV)

328. spermidine transport out via proton antiport (periplasm)
   Spermidine [cytoplasm] + H+ [periplasm] => H+ [cytoplasm] + Spermidine [periplasm]
   Genes: mdtI and mdtJ

329. L-threonine transport via ABC system (periplasm)
   ATP [cytoplasm] + H2O [cytoplasm] + L-Threonine [periplasm] => ADP [cytoplasm] + H+ [cytoplasm] + Phosphate [cytoplasm] + L-Threonine [cytoplasm]
   Genes: livF and livG and livH and livJ and livM

330. L-threonine efflux transport via proton antiport (periplasm)
   L-Threonine [cytoplasm] + H+ [periplasm] => H+ [cytoplasm] + L-Threonine [periplasm]
   Genes: rhtA or rhtC

331. L-threonine reversible transport via proton symport (periplasm)
   H+ [periplasm] + L-Threonine [periplasm] <=> H+ [cytoplasm] + L-Threonine [cytoplasm]
   Genes: tdcC

332. L-threonine  via sodium symport (periplasm)
   Sodium [periplasm] + L-Threonine [periplasm] => Sodium [cytoplasm] + L-Threonine [cytoplasm]
   Genes: sstT